AGORA2 Ruminococcaceae nov ERR1022443: Starch and sucrose metabolism
Organism: Ruminococcaceae nov ERR1022443
21 reactions and 11 genes.

1. 1,4-beta-D-Glucan glucohydrolase (BGLA), EC 3.2.1.21
   cellobiose + H2O -> 2 D-glucose  (cytosol)
   Genes: ERR1022443.contigs.RAST.CDS.1115
   MetaNetX MNXR6106

2. beta-glucosidase (methyl-alpha-D-glucoside) (MADGBG), EC 3.2.1.21
   H2O + alpha-Methyl-D-glucoside <-> D-glucose + methanol  (cytosol)
   Genes: ERR1022443.contigs.RAST.CDS.1115
   MetaNetX MNXR94312

3. beta-glucosidase (MBDGBG), EC 3.2.1.21
   H2O + beta-Methylglucoside <-> D-glucose + methanol  (cytosol)
   Genes: ERR1022443.contigs.RAST.CDS.1115
   MetaNetX MNXR94313

4. Maltose phosphorylase (MLTP4), EC 2.4.1.8
   Maltose + phosphate <-> beta D-Glucose 1-phosphate + D-glucose  (cytosol)
   Genes: ERR1022443.contigs.RAST.CDS.1459 and ERR1022443.contigs.RAST.CDS.1459
   MetaNetX MNXR93724

5. alpha,alpha-Trehalose:orthophosphate beta-D-glucosyltransferase (TREGLUDR2), EC 2.4.1.64
   phosphate + Trehalose <-> beta D-Glucose 1-phosphate + D-glucose  (cytosol)
   Genes: ERR1022443.contigs.RAST.CDS.1459 and ERR1022443.contigs.RAST.CDS.1459
   MetaNetX MNXR93767

6. Maltodextrin glucosidase (dextrin) (DEXTRINASE), EC 3.2.1.20
   Dextrin + 5 H2O -> 6 D-glucose  (cytosol)
   Genes: ERR1022443.contigs.RAST.CDS.1538
   MetaNetX MNXR94314

7. beta-fructofuranosidase (FFSD), EC 3.2.1.26
   H2O + Sucrose 6-phosphate -> D-Fructose + D-Glucose 6-phosphate  (cytosol)
   Genes: ERR1022443.contigs.RAST.CDS.768 or ERR1022443.contigs.RAST.CDS.3226 or ERR1022443.contigs.RAST.CDS.1537
   MetaNetX MNXR82862

8. glycogen synthase (ADPGlc) (GLCS1), EC 2.4.1.21
   ADP alpha-D-glucoside(2-) -> ADP + Glycogen + H+  (cytosol)
   Genes: ERR1022443.contigs.RAST.CDS.1088
   MetaNetX MNXR80378

9. glycogen phosphorylase (GLCP)
   Glycogen + phosphate -> D-Glucose 1-phosphate  (cytosol)
   Genes: ERR1022443.contigs.RAST.CDS.1759 or ERR1022443.contigs.RAST.CDS.648
   MetaNetX MNXR93939

10. Isomaltose 6-alpha-D-glucanohydrolase (ISOMALT), EC 3.2.1.10
   H2O + Isomaltose, Brachiose -> 2 D-glucose  (cytosol)
   Genes: ERR1022443.contigs.RAST.CDS.1538
   MetaNetX MNXR93734

11. Amylomaltase (maltotriose) (AMALT1), EC 2.4.1.25
   Maltose + maltotriose -> D-glucose + Maltotetraose  (cytosol)
   Genes: ERR1022443.contigs.RAST.CDS.454
   MetaNetX MNXR94163

12. Amylomaltase (maltotetraose) (AMALT2), EC 2.4.1.25
   Maltose + Maltotetraose -> D-glucose + maltopentaose  (cytosol)
   Genes: ERR1022443.contigs.RAST.CDS.454
   MetaNetX MNXR94164

13. Amylomaltase (maltopentaose) (AMALT3), EC 2.4.1.25
   Maltose + maltopentaose -> D-glucose + Maltohexaose  (cytosol)
   Genes: ERR1022443.contigs.RAST.CDS.454
   MetaNetX MNXR94165

14. Amylomaltase (maltohexaose) (AMALT4), EC 2.4.1.25
   Maltose + Maltohexaose -> D-glucose + maltoheptaose  (cytosol)
   Genes: ERR1022443.contigs.RAST.CDS.454
   MetaNetX MNXR94166

15. Maltodextrin glucosidase (maltoheptaose) (MLTG5), EC 3.2.1.1
   H2O + maltoheptaose -> D-glucose + Maltohexaose  (cytosol)
   Genes: ERR1022443.contigs.RAST.CDS.1538
   MetaNetX MNXR94230

16. Maltodextrin glucosidase (maltohexaose) (MLTG4), EC 3.2.1.1
   H2O + Maltohexaose -> D-glucose + maltopentaose  (cytosol)
   Genes: ERR1022443.contigs.RAST.CDS.1538
   MetaNetX MNXR94229

17. Maltodextrin glucosidase (maltopentaose) (MLTG3), EC 3.2.1.1
   H2O + maltopentaose -> D-glucose + Maltotetraose  (cytosol)
   Genes: ERR1022443.contigs.RAST.CDS.1538
   MetaNetX MNXR93798

18. Maltodextrin glucosidase (maltotetraose) (MLTG2), EC 3.2.1.1
   H2O + Maltotetraose -> D-glucose + maltotriose  (cytosol)
   Genes: ERR1022443.contigs.RAST.CDS.1538
   MetaNetX MNXR94228

19. Maltodextrin Glucosidase (Maltotriose) (MLTG1), EC 3.2.1.20
   H2O + maltotriose -> D-glucose + Maltose  (cytosol)
   Genes: ERR1022443.contigs.RAST.CDS.1538
   MetaNetX MNXR101619

20. Alpha-Glucosidase (MALT), EC 3.2.1.20
   H2O + Maltose -> 2 D-glucose  (cytosol)
   Genes: ERR1022443.contigs.RAST.CDS.1538
   KEGG R00028; MetaNetX MNXR101350

21. maltose O-acetyltransferase (MALTATr), EC 2.3.1.79
   Acetyl-CoA + Maltose <-> Acetyl-maltose + CoA  (cytosol)
   Genes: ERR1022443.contigs.RAST.CDS.2432
   MetaNetX MNXR3392

Genes: ERR1022443.contigs.RAST.CDS.454, ERR1022443.contigs.RAST.CDS.1115, ERR1022443.contigs.RAST.CDS.1538, ERR1022443.contigs.RAST.CDS.768, ERR1022443.contigs.RAST.CDS.3226, ERR1022443.contigs.RAST.CDS.1537, ERR1022443.contigs.RAST.CDS.1759, ERR1022443.contigs.RAST.CDS.648, ERR1022443.contigs.RAST.CDS.1088, ERR1022443.contigs.RAST.CDS.2432, ERR1022443.contigs.RAST.CDS.1459